1035195.3 (emmamglass/ProbioticsAndWomensHealth): Reactions with no subsystem
Organism: Corynebacterium durum F0235
103 reactions and 100 genes.
Gene identifiers with a prefix, such as bdm:EQG53_09465, appear to be sequence matches in KEGG and can belong to other species.

reaction | equation | compartment | EC | gene rule | PMID
Pled | 2 GTP <=> cdiGMP + 2 PPi + 2 H+ | cytosol | 2.7.7.65 | bdm:EQG53_09465 or msd:MYSTI_05693 or ges:VT84_21090 or metm:MSMTP_1866 or pcay:FRD00_14370 or gba:J421_2715 or paco:AACT_2886 or slac:SKTS_23530 or wsu:WS0344 | -
dTDPglucose 4-epimerase | dTDPglucose <=> dTDP-galactose | cytosol | 5.1.3.2 | apre:CNX65_00800 or cwo:Cwoe_5461 or now:GBF35_05510 or erf:FIU90_05980 | -
N-Acetylmuramoyl-Ala amidohydrolase | N-Acetylmuramoyl-Ala + H2O <=> N-Acetyl-D-muramoate + L-Alanine | cytosol | 3.5.1.28 | ain:Acin_1215 or sip:N597_08650 or chn:A605_14020 or kzo:NCTC404_02059 or micg:GJV80_20440 | -
Protein biosynthesis | 0.5 L-Alanine + 0.25 L-Arginine + 0.5 L-Asparagine + 0.5 L-Aspartate + 0.05 L-Cysteine + 0.25 L-Glutamine + 0.5 L-Glutamate + 0.5 Glycine + 0.05 L-Histidine + 0.5 L-Isoleucine + 0.5 L-Leucine + 0.5 L-Lysine + 0.25 L-Methionine + 0.5 L-Phenylalanine + 0.25 L-Proline + 0.5 L-Serine + 0.5 L-Threonine + 0.05 L-Tryptophan + 0.25 L-Tyrosine + 0.5 L-Valine + H2O + 20 ATP => Protein biosynthesis + 20 ADP + 20 Phosphate | cytosol | - | - | -
Biomass Reaction | 0.4 Protein biosynthesis + 0.15 RNA transcription + 0.05 DNA replication + 0.05 Lipid + 0.2 Cell Wall polymer + 0.2 Cofactor Pool + 20 H2O + 20 ATP => Biomass + 20 ADP + 20 Phosphate | cytosol | - | - | -
NADH:(quinone-acceptor) oxidoreductase | Vitamin K + NADH + H+ <=> Reduced Vitamin K + NAD | cytosol | 1.6.5.2 | emg:BBD33_11400 or salu:DC74_7706 | -
Monocarboxylic acid amide amidohydrolase | Monocarboxylic acid amide + H2O <=> NH3 + Carboxylic acid | cytosol | 3.5.1.4 | chn:A605_13220 or vei:Veis_0353 or cmv:CMUST_07370 or lagg:B0E33_10030 | -
Methanol Hydrogen Peroxide Oxidoreductase | Methanol + H2O2 => Formaldehyde + 2 H2O | cytosol | 1.11.1.21, 1.11.1.6, 1.11.1.7 | caz:CARG_00535 or rsa:RSal33209_0845 | -
rxn03282 | 5beta-Cholestane-3alpha,7alpha,26-triol + NAD <=> 3alpha,7alpha-Dihydroxy-5beta-cholestan-26-al + NADH + H+ | cytosol | 1.1.1.1 | nzo:SAMEA4504057_0298 or lca:LSEI_2787 or bde:BDP_1109 | -
Udp Glucose Nad 6 Oxidoreductase | H2O + NAD + UDP-glucose => UDPglucuronate + NADH + 4 H+ | cytosol | - | ane:AN27039_3018 or tfl:RPIT_03895 | -
3'(2'),5'-BISPHOSPHATE-NUCLEOTIDASE-RXN | Adenosine 3-5-bisphosphate + H2O => Phosphate + AMP | cytosol | 3.1.3.7 | dal:Dalk_2742 or cgl:NCgl1908 or caqu:CAQU_03730 | -
ATP:adenylylsulfate 3'-phosphotransferase | ATP + Adenylylselenate <=> 3'-Phosphoadenylylselenate + ADP + H+ | cytosol | 2.7.1.25 | xau:Xaut_1400 or rop:ROP_09870 or pmob:HG718_01310 or bbt:BBta_6984 or aol:S58_11700 | -
Atp:L-Selenomethione S-Adenosyltransferase | H2O + ATP + Selenomethionine <=> Se-Adenosylselenomethionine + Phosphate + PPi + H+ | cytosol | 2.5.1.6 | chm:B842_07135 | -
UDP-glucose:ditrans,octacis-undecaprenyl-phosphate glucose phosphotransferase | (2Z,6Z,10Z,14Z,18Z,22Z,26Z,30Z,34E,38E)-3,7,11,15,19,23,27,31,35,39,43-undecamethyltetratetraconta-2,6,10,14,18,22,26,30,34,38,42-undecaen-1-yl phosphate + UDP-glucose <=> alpha-D-Glucopyranosyl-diphospho-ditrans,octacis-undecaprenol + UMP | cytosol | 2.7.8.31 | hni:W911_04430 or bbet:F8237_29140 | -
GDP-mannose:D-Glc-beta-(1->4)-Glc-alpha-1-diphospho-ditrans,octacis-undecaprenol 3-alpha-mannosyltransferase | D-Glc-beta-(1->4)-Glc-alpha-1-diphospho-ditrans,octacis-undecaprenol + GDP-mannose <=> D-Man-alpha-(1->3)-D-Glc-beta-(1->4)-D-Glc-alpha-1-diphospho-ditrans,octacis-undecaprenol + GDP | cytosol | 2.4.1.252 | dvn:HQ394_07330 | -
Dihydrolipoamide Dehydrogenase | NAD + Dihydrolipoamide <=> NADH + H+ + Lipoamide | cytosol | 1.8.1.4 | caqu:CAQU_01065 or dru:Desru_3401 or tpe:Tpen_1824 or ehr:EHR_12850 | -
PYRUVATEDECARB-RXN | Lipoamide + Pyruvate + H+ => CO2 + S-Acetyldihydrolipoamide | cytosol | 1.2.4.1 | cei:CEPID_08810 | -
R05617_c | 14 Farnesylfarnesylgeraniol + 37 1-4-Dihydroxy-2-naphthoate <=> 27 CO2 + 14 PPi + 135 H+ + 47 2dmmq7 | cytosol | - | cut:CUTER_01355 | -
UDP-N-acetyl-D-glucosamine:protein-O-beta-N-acetyl-D-glucosaminyl transferase | [Protein]-L-serine + UDP-N-acetylglucosamine <=> [Protein]-3-O-(N-acetyl-D-glucosaminyl)-L-serine + UDP | cytosol | 2.4.1.255 | bhz:ACR54_02708 | -
Acylphosphatase | 1,3-Bisphospho-D-glycerate + H2O => 3-Phosphoglycerate + Phosphate + H+ | cytosol | 3.6.1.7 | cfc:CFLV_07900 or pecq:AD017_30410 | -
Histidinol dehydrogenase | H2O + 2 NAD + L-Histidinol <=> 2 NADH + 3 H+ + L-Histidine | cytosol | 1.1.1.23 | cef:CE2003 | -
Geranylgeranyl Reductase | NADPH + 5 H+ + Geranylgeranyl diphosphate <=> NADP + Phytyl diphosphate | cytosol | - | bbar:RHAL1_00139 | -
Cyanoglycoside glucohydrolase | Cyanoglycoside + H2O <=> Cyanohydrin + D-Glucose | cytosol | 3.2.1.21 | now:GBF35_11770 or mfol:DXT68_14260 | -
B-Galactosidase | D-Glucose + Galactose => LACT + H2O | cytosol | 3.2.1.108, 3.2.1.23 | avc:NCTC10951_02214 | -
Hydrogen-sulfide:ferredoxin oxidoreductase | 7 H+ + Selenite + 6 Reducedferredoxin <=> 3 H2O + Selenide + 6 Oxidizedferredoxin | cytosol | 1.8.7.1 | cvt:B843_11840 | -
[enzyme]-S-sulfanylcysteine:tRNA-uridine sulfurtransferase(ATP-hydrolysing) | tRNA uridine + C15812 + ATP <=> tRNA containing s2U + C15811 + PPi + AMP | cytosol | 2.8.1.4 | cdx:CDES_06010 | -
Protein N6 Octanoyl Lysine Sulfur Sulfurtransferase | 2 S + Protein N6-(octanoyl)lysine + S-Adenosyl-L-methionine <=> 5'-Deoxyadenosine + Protein N6-(lipoyl)lysine + L-Methionine + H+ | cytosol | - | caz:CARG_06885 | -
rxn45777_c | O2 + 2-Oxoglutarate + L-Methionine <=> CO2 + Succinate + L-Methionine S-oxide | cytosol | - | - | -
protoporphyrinogen oxidase (anaerobic) | 3 Fumarate + ProtoporphyrinogenIX <=> 3 Succinate + Protoporphyrin | cytosol | 1.3.3.4 | - | -
O3-Acetyl-L-serine acetate-lyase (adding hydrogen sulfide) | H2S2O3 + O-Acetyl-L-serine + trdrd <=> Acetate + H+ + Sulfite + L-Cysteine + trdox | cytosol | 2.5.1.47, 2.5.1.49 | caqu:CAQU_10300 or caqu:CAQU_02510 | -
Citrate Oxaloacetate-Lyase (Forming Acetate From The Pro-S Carboxymethyl Group Of Citrate) | Citrate <=> Acetate + Oxaloacetate | cytosol | 4.1.3.6 | caz:CARG_02780 | -
O-Succinylhomoserine (Thiol)-Lyase | L-Cysteine + O-Succinyl-L-homoserine => Cystathionine + Succinate + H+ | cytosol | 2.5.1.48 | cvt:B843_10040 | -
Glucose 6-Phosphate Dehydrogenase (G6P-A) | NADP + 6-O-phosphonato-alpha-D-glucopyranose <=> NADPH + H+ + 6-phospho-D-glucono-1-5-lactone | cytosol | 1.1.1.49 | caqu:CAQU_06710 | -
Dolichyl-phosphate-D-mannose:protein O-D-mannosyltransferase | Protein serine + Dolichyl phosphate D-mannose <=> O-D-Mannosylprotein + H+ + Dolichyl phosphate | cytosol | 2.4.1.109 | tpyo:X956_01785 or chn:A605_04425 | -
ATP:N-acetyl-D-glucosamine 1-phosphotransferase | ATP + N-Acetyl-beta-D-glucosamine <=> 2-acetamido-2-deoxy-1-O-phosphonato-alpha-D-glucopyranose + ADP + H+ | cytosol | 2.7.1.162 | mbas:ALGA_0544 | -
Acyl-CoA:methylmalonyl-CoA C-acyltransferase (decarboxylating, oxoacyl- and enoyl-reducing) | NADPH + 4 H+ + L-methylmalonyl-CoA + Acyl-CoA <=> Multi-methyl-branched acyl-CoA + H2O + NADP + CoA + CO2 | cytosol | 2.3.1.111 | src:M271_05855 or mshg:MSG_01621 | -
(S)-2-Aceto-2-hydroxybutanoate pyruvate-lyase (carboxylating) | 2-Oxobutyrate + 2-Hydroxyethyl-ThPP <=> 2-Aceto-2-hydroxybutanoate + TPP | cytosol | 2.2.1.6 | cef:CE1365 or cef:CE1366 | -
(S)-2-Acetolactate pyruvate-lyase (carboxylating) | Pyruvate + 2-Hydroxyethyl-ThPP <=> (2S)-2-hydroxy-2-methyl-3-oxobutanoate + TPP | cytosol | 2.2.1.6 | cef:CE1365 or cef:CE1366 | -
2-Acetolactate pyruvate-lyase (carboxylating) | Pyruvate + 2-Hydroxyethyl-ThPP <=> TPP + ALCTT | cytosol | 2.2.1.6 | cef:CE1365 or cef:CE1366 | -
Melibiose Galactohydrolase (Glc-A) | H2O + Melibiose <=> Galactose + ALPHA-D-GLUCOSE | cytosol | - | mfun:GXM21_03335 | -
2-dehydro-L-idonate:NADP+ 5-oxidoreductase | 2-Dehydro-D-galactonate + NADP <=> 2,5-diketo-D-gluconate + NADPH + H+ | cytosol | 1.1.1.274 | ssx:SACTE_5499 | -
4a-hydroxytetrahydrobiopterin hydro-lyase | 4a-Hydroxytetrahydrobiopterin <=> Dihydrobiopterin + H2O | cytosol | 4.2.1.96 | mgro:FZ046_16555 | -
tRNA-guanine:queuine tRNA-ribosyltransferase | Base Q + tRNA guanine <=> tRNA queuine + Guanine | cytosol | 2.4.2.29 | cmv:CMUST_00745 | -
glutathione-disulfide reductase | NADH + H+ + Oxidized glutathione <=> NAD + 2 GSH | cytosol | 1.8.1.7 | llm:llmg_2331 | -
Fructokinase | ATP + D-Fructose <=> ADP + H+ + D-fructose-6-phosphate | cytosol | 2.7.1.1, 2.7.1.4 | cvt:B843_11160 | -
N-acyl-L-homoserine-lactone lactonohydrolase | N-Acyl-L-homoserine lactone + H2O <=> N-Acyl-L-homoserine + H+ | cytosol | 3.1.1.81 | slp:Slip_0667 | -
6-Phospho-Beta-D-Glucosyl-(1->4)-D-Glucose 6-Phosphoglucohydrolase | cellobiose 6-phoshate + H2O <=> beta-D-Glucose + beta-D-Glucose 6-phosphate | cytosol | 3.2.1.86 | cted:CTEST_10680 | -
Malate Oxidase | O2 + L-Malate => H2O2 + Oxaloacetate | cytosol | 1.1.3.3 | caqu:CAQU_07760 | -
Os03g0599800 protein | UDP-L-arabinofuranose <=> UDP-L-arabinose | cytosol | 5.4.99.30 | cei:CEPID_11685 | -
Aconitate Hydratase, Glyoxysome | Citrate <=> Isocitrate | cytosol | 4.2.1.3 | caz:CARG_04970 | -
Plastoquinol:oxidized-plastocyanin oxidoreductase | Plastoquinol-9 + 2 Oxidized plastocyanin <=> Plastoquinone A + 2 Reduced plastocyanin + 2 H+ | cytosol | 1.10.9.1 | nsr:NS506_02730 | -
Plastoquinol:oxidized-plastocyanin oxidoreductase | Plastoquinol-1 + 2 Oxidized plastocyanin <=> Plastoquinone-1 + 2 H+ + 2 Reduced plastocyanin | cytosol | 1.10.9.1 | nsr:NS506_02730 | -
Purine-Nucleoside:Phosphate Ribosyltransferase | Purine + Ribose 1-phosphate => Nebularine + Phosphate | cytosol | 2.4.2.1 | dco:SAMEA4475696_1018 | -
Alpha-Amylase, Amy3, Putative / 1,4-Alpha-D-Glucan Glucanohydrolase, Putative | Starch <=> Dextrin | cytosol | 3.2.1.1 | cei:CEPID_08995 | -
CTP:tRNA cytidylyltransferase | tRNA with a 3' cytidine + CTP <=> tRNA with a 3' CC + PPi + H+ | cytosol | 2.7.7.72 | chu:CHU_2535 | -
ATP:tRNA adenylyltransferase | tRNA with a 3' CC + ATP <=> tRNA with a 3' CCA end + PPi + H+ | cytosol | 2.7.7.72 | chu:CHU_2535 | -
Se-Adenosylselenohomocysteine hydrolase | Se-Adenosylselenohomocysteine + H2O <=> Selenohomocysteine + Adenosine | cytosol | 3.3.1.1 | caz:CARG_01810 | -
Utp-Monosaccharide-1-Phosphate Uridylyltransferase | UTP + N-Acetyl-D-glucosamine1-phosphate <=> UDP-N-acetyl-D-mannosamine + PPi | cytosol | 2.7.7.64 | - | -
RNA transcription | 0.5 CTP + 0.5 UTP + 2 ATP + 0.5 GTP + H2O => RNA transcription + 2 ADP + 2 Phosphate + PPi | cytosol | - | - | -
Cofactor Pool | 0.005 Mn2+ + 0.005 Na+ + 0.005 Ca2+ + 0.005 K+ + 0.005 BIOT + 0.005 PAN + 0.005 Pyridoxol + 0.005 Folate + 0.005 Nicotinamide + 0.005 ABEE + 0.005 Riboflavin + 0.005 Thiamin + 0.005 Co2+ + 0.005 Mg + 0.005 Fe2+ + 0.005 Cl- + 0.005 Acetyl-CoA + 0.0005 CoA + 0.0005 FAD + 0.005 NAD + 0.005 NADH + 0.005 NADP + 0.005 NADPH + 0.005 ATP + 0.005 ADP + 0.5 Phosphate + 0.005 PPi + 0.005 GTP + 0.005 GDP => Cofactor Pool | cytosol | - | - | -
Teichoic acid biosynthesis | N-Acetyl-beta-D-mannosaminyl-1,4-N-acetyl-D- glucosaminyldiphosphoundecaprenol + CDPglycerol => Teichoic acid + CMP | cytosol | - | - | -
Gram positive cell wall biosynthesis | 0.05 Teichoic acid + 1.5 generic peptidoglycan (mass) => Cell Wall polymer | cytosol | - | - | -
CDP-Diacylglycerol pyrophostatase (n-C16:0) | CDP-1,2-dihexadecanoylglycerol + H2O <=> 1,2-dihexadecanoyl-sn-glycerol 3-phosphate + CMP + H+ | cytosol | 3.6.1.26 | - | -
diacylglycerol kinase (n-C16:0) | ATP + 1,2-Diacyl-sn-glycerol dihexadecanoyl <=> ADP + 1,2-dihexadecanoyl-sn-glycerol 3-phosphate | cytosol | 2.7.1.107 | - | -
1-hexadecanoyl-sn-glycerol 3-phosphate O-acyltransferase (n-C16:0) | 1-hexadecanoyl-sn-glycerol 3-phosphate + H+ + Palmitoyl-ACP <=> 1,2-dihexadecanoyl-sn-glycerol 3-phosphate + ACP | cytosol | 2.3.1.51 | - | -
1-tetradecanoyl-sn-glycerol 3-phosphate O-acyltransferase (n-C14:0) | 1-tetradecanoyl-sn-glycerol 3-phosphate + H+ + Myristoyl-ACP <=> 1,2-ditetradecanoyl-sn-glycerol 3-phosphate + ACP | cytosol | 2.3.1.51 | - | -
glycerol-3-phosphate acyltransferase (C14:0) | Glycerol-3-phosphate + Myristoyl-ACP <=> ACP + 1-tetradecanoyl-sn-glycerol 3-phosphate | cytosol | 2.3.1.15 | - | -
diacylglycerol kinase (n-C14:0) | 1,2-Diacyl-sn-glycerol ditetradecanoyl + ATP <=> ADP + 1,2-ditetradecanoyl-sn-glycerol 3-phosphate | cytosol | 2.7.1.107 | - | -
CDP-Diacylglycerol pyrophostatase (n-C14:0) | CDP-1,2-ditetradecanoylglycerol + H2O <=> CMP + H+ + 1,2-ditetradecanoyl-sn-glycerol 3-phosphate | cytosol | 3.6.1.26 | - | -
isochorismatase | H2O + Isochorismate <=> Pyruvate + 2,3-Dihydro-2,3-dihydroxybenzoate | cytosol | 3.3.2.1 | - | -
2,3-dihydro-2,3-dihydroxybenzoate dehydrogenase | 2,3-Dihydro-2,3-dihydroxybenzoate + NAD <=> 2,3-Dihydroxybenzoate + NADH + H+ | cytosol | 1.3.1.28 | - | -
palmitoyl-UDP-glucosyltransferase (monoglucosyl) | 1,2-Diacyl-sn-glycerol dihexadecanoyl + UDP-glucose <=> Monoglucosyl-1,2 dipalmitoylglycerol + UDP | cytosol | - | - | -
Lipid composition | 0.005 Phosphatidylglycerophosphate dihexadecanoyl + 0.005 Diglucosyl-1,2 dipalmitoylglycerol + 0.005 Phosphatidylglycerophosphate ditetradecanoyl + 0.005 Phosphatidylglycerol dioctadecanoyl + 0.005 Diglucosyl-1,2 dimyristoylglycerol + 0.005 Monoglucosyl-1,2 dipalmitoylglycerol + 0.005 Monoglucosyl-1,2 dimyristoylglycerol => Lipid | cytosol | - | - | -
palmitoyl-UDP-glucosyltransferase (diglucosyl) | UDP-glucose + Monoglucosyl-1,2 dipalmitoylglycerol <=> UDP + Diglucosyl-1,2 dipalmitoylglycerol | cytosol | - | - | -
alcohol dehydrogenase [NAD(P)+] | Fenchyl alcohol + NAD + H+ <=> NADH + (R)-(+)-Citronellal | cytosol | 1.1.1.71 | - | -
Aldehyde Dehydrogenase [Nad(P)+] | (R)-(+)-Citronellal + H2O + NAD <=> NADH + Decanoate | cytosol | 1.2.1.5 | - | -
myristoyl-UDP-glucosyltransferase (monoglucosyl) | UDP-glucose + 1,2-Diacyl-sn-glycerol ditetradecanoyl <=> UDP + Monoglucosyl-1,2 dimyristoylglycerol | cytosol | - | - | -
myristoyl-UDP-glucosyltransferase (diglucosyl) | Monoglucosyl-1,2 dimyristoylglycerol + UDP-glucose <=> Diglucosyl-1,2 dimyristoylglycerol + UDP | cytosol | - | - | -
Lysophospholipase L1 (2-acylglycerophosphotidate, n-C16:0) (periplasm) | 1-hexadecanoyl-sn-glycerol 3-phosphate + H2O <=> 2 H+ + Glycerol-3-phosphate + Palmitate | cytosol | 3.1.1.5 | - | -
Lysophospholipase L1 (2-acylglycerophosphotidate, n-C18:0) (periplasm) | 1-octadecanoyl-sn-glycerol 3-phosphate + H2O <=> H+ + Glycerol-3-phosphate + ocdca | cytosol | 3.1.1.5 | - | -
Phosphatidylglycerol synthase (n-C14:0) | CDP-1,2-ditetradecanoylglycerol + Glycerol-3-phosphate <=> Phosphatidylglycerophosphate ditetradecanoyl + CMP | cytosol | 2.7.8.5 | - | -
Phosphatidylglycerol synthase (n-C16:0) | Glycerol-3-phosphate + CDP-1,2-dihexadecanoylglycerol <=> CMP + Phosphatidylglycerophosphate dihexadecanoyl | cytosol | 2.7.8.5 | - | -
Phospholipase A2 (phosphatidate, n-C18:0) (periplasm) | H2O + 1,2-dioctadecanoyl-sn-glycerol 3-phosphate <=> 2 H+ + ocdca + 1-octadecanoyl-sn-glycerol 3-phosphate | cytosol | 3.1.1.4 | - | -
DNA replication | dATP + 0.5 dCTP + TTP + 0.5 dGTP + 4 ATP + H2O => DNA replication + 4 ADP + 4 Phosphate + PPi | cytosol | - | - | -
adenylate kinase (Inorganic triphosphate) | AMP + H+ + Triphosphate <=> ADP + PPi | cytosol | - | - | -
Peptidoglycan synthesis | Undecaprenyl-diphospho-N-acetylmuramoyl-(N-acetylglucosamine)-L-alanyl-gamma-D-glutamyl-L-lysyl-D-alanyl-D-alanine + Undecaprenyl-diphospho-N-acetylmuramoyl--N-acetylglucosamine-L-ala-D-glu-meso-2-6-diaminopimeloyl-D-ala-D-ala + 4 ATP + H2O => generic peptidoglycan (mass) + Bactoprenyl diphosphate + 0.5 D-Alanine + 4 ADP + 4 Phosphate | cytosol | - | - | -
Deoxycytidine kinase | dGTP + Deoxycytidine <=> ADP + H+ + dCMP | cytosol | 2.7.1.74 | - | -
Fatty acid oxidation (octadecanoate) | 8 NADH + PPi + AMP + 9 Acetyl-CoA + 9 H+ + 8 FADH2 => 8 H2O + ATP + 8 NAD + 9 CoA + 8 FAD + ocdca | cytosol | - | - | -
Sodium Pump | H2O [extracellular] + ATP [cytosol] + 2 K+ [extracellular] + 3 Na+ [extracellular] <=> ADP [cytosol] + Phosphate [cytosol] + H+ [cytosol] + 2 K+ [cytosol] + 3 Na+ [cytosol] | several | 3.6.3.9, 7.2.2.l | - | -
Fatty acid oxidation (n-C16:0) | 7 NADH + PPi + AMP + 8 Acetyl-CoA + 8 H+ + 7 FADH2 => 7 H2O + ATP + 7 NAD + 8 CoA + 7 FAD + Palmitate | cytosol | - | - | -
Nitrite:(acceptor) oxidoreductase | Nitrite + 2 Cytochrome c3+ + H2O <=> 2 Cytochrome c2+ + Nitrate + 3 H+ | cytosol | 1.7.99.4 | cef:CE1293 or csz:CSSP291_07365 or cgs:C624_06765 or mtuc:J113_12080 or cted:CTEST_05235 | -
Cytochrome C Oxidase | O2 + 4 H+ + 4 Cytochrome c2+ <=> 2 H2O + 4 Cytochrome c3+ | cytosol | 1.7.2.1, 1.9.3.1 | caqu:CAQU_08630 or caz:CARG_06805 or cqf:GBG65_17490 or caz:CARG_08180 | -
biotin carboxylase | Holo-[carboxylase] + ATP + H2CO3 <=> Carboxybiotin-carboxyl-carrier protein + ADP + Phosphate + H+ | cytosol | 6.3.4.14 | cei:CEPID_02900 | -
Acetyl-Coa Carboxylase (Biotin-Dependent) | Acetyl-CoA + Carboxybiotin-carboxyl-carrier protein <=> Malonyl-CoA + Holo-[carboxylase] | cytosol | 6.4.1.2 | lfr:LC40_0226 | -
Zeta Carotene Hydrogen Donor Oxygen Oxidoreductase | Neurosporene + H2 => zeta-Carotene | cytosol | - | aau:AAur_0318 | -
cardiolipin synthase (periplasmic, n-C18:0) | 2 Phosphatidylglycerol dioctadecanoyl <=> cardiolipin tetraoctadecanoyl + Glycerol | cytosol | - | - | -
cardiolipin hydrolase (periplasm, n-C18:0) | cardiolipin tetraoctadecanoyl + H2O <=> 1,2-dioctadecanoyl-sn-glycerol 3-phosphate + Phosphatidylglycerol dioctadecanoyl | cytosol | - | - | -
RXN-11281 | neryl cation <=> alpha-terpinyl cation + H2 | cytosol | - | - | -
rxn41598_c | 12 Reduced-ferredoxins + 40 H2O + 40 ATP + N2 <=> 12 Oxidized-ferredoxins + 40 ADP + 40 Phosphate + 2 NH3 + 26 H+ + 3 H2 | cytosol | 1.18.6.2 | - | -
RXN-11289 | Isopentenyldiphosphate + DMAPP + H2 <=> neryl diphosphate + PPi + 4 H+ | cytosol | - | - | -
RXN-11280 | neryl diphosphate + 3 H+ <=> neryl cation + PPi | cytosol | - | - | -
rxn41785_c | NAD + 2 Formate + 2 Oxidized-ferredoxins <=> NADH + 2 CO2 + H+ + 2 Reduced-ferredoxins | cytosol | 1.17.1.11 | - | -
RXN-11287 | alpha-terpinyl cation <=> (-)-beta-Phellandrene + H+ | cytosol | - | - | -

Genes: bdm:EQG53_09465, msd:MYSTI_05693, ges:VT84_21090, metm:MSMTP_1866, pcay:FRD00_14370, gba:J421_2715, paco:AACT_2886, slac:SKTS_23530, wsu:WS0344, apre:CNX65_00800, cwo:Cwoe_5461, now:GBF35_05510, erf:FIU90_05980, cef:CE1293, csz:CSSP291_07365, cgs:C624_06765, mtuc:J113_12080, cted:CTEST_05235, ain:Acin_1215, sip:N597_08650, chn:A605_14020, kzo:NCTC404_02059, micg:GJV80_20440, emg:BBD33_11400, salu:DC74_7706, chn:A605_13220, vei:Veis_0353, cmv:CMUST_07370, lagg:B0E33_10030, caz:CARG_00535, rsa:RSal33209_0845, cei:CEPID_08810, nzo:SAMEA4504057_0298, lca:LSEI_2787, bde:BDP_1109, ane:AN27039_3018, tfl:RPIT_03895, caqu:CAQU_08630, caz:CARG_06805, cqf:GBG65_17490, caz:CARG_08180, dal:Dalk_2742, cgl:NCgl1908, caqu:CAQU_03730, xau:Xaut_1400, rop:ROP_09870, pmob:HG718_01310, bbt:BBta_6984, aol:S58_11700, cei:CEPID_02900, chm:B842_07135, hni:W911_04430, bbet:F8237_29140, dvn:HQ394_07330, caqu:CAQU_01065, dru:Desru_3401, tpe:Tpen_1824, ehr:EHR_12850, cut:CUTER_01355, bhz:ACR54_02708, cfc:CFLV_07900, pecq:AD017_30410, cef:CE2003, bbar:RHAL1_00139, now:GBF35_11770, mfol:DXT68_14260, cvt:B843_11840, cdx:CDES_06010, caz:CARG_06885, caqu:CAQU_10300, caqu:CAQU_02510, caz:CARG_02780, caqu:CAQU_06710, tpyo:X956_01785, chn:A605_04425, aau:AAur_0318, mbas:ALGA_0544, src:M271_05855, mshg:MSG_01621, cef:CE1365, cef:CE1366, avc:NCTC10951_02214, mfun:GXM21_03335, ssx:SACTE_5499, mgro:FZ046_16555, cmv:CMUST_00745, llm:llmg_2331, cvt:B843_11160, slp:Slip_0667, cted:CTEST_10680, caqu:CAQU_07760, cei:CEPID_11685, lfr:LC40_0226, caz:CARG_04970, nsr:NS506_02730, cvt:B843_10040, dco:SAMEA4475696_1018, cei:CEPID_08995, chu:CHU_2535, caz:CARG_01810